A KEGG organism pathway
Organism: Vibrio anguillarum M3 (Prokaryotes > Bacteria > other Gammaproteobacteria > Vibrio)
Derived from the reference map by orthology, which does not show that the pathway is active here.

## Genes
N175_00525: flagellar basal body protein FliL [K02415]
N175_02985: Sodium-type polar flagellar protein motX [K21217]
N175_03355: RNA polymerase sigma-54 factor [K03092]
N175_04925: flagella basal-body protein [K24343]
N175_04930: membrane protein [K24344]
N175_04935: hypothetical protein [K09860]
N175_04940: molecular chaperone [K02399]
N175_04945: Negative regulator of flagellin synthesis flgM [K02398]
N175_04950: flagellar basal body P-ring biosynthesis protein FlgA [K02386]
flgB (N175_04965): flagellar basal body rod protein FlgB [K02387]
flgC (N175_04970): flagellar basal body rod protein FlgC [K02388]
N175_04975: flagellar basal body rod modification protein FlgD [K02389]
N175_04990: flagellar basal body rod protein FlgF [K02391]
N175_04995: flagellar basal-body rod protein FlgG [K02392]
N175_05000: flagellar L-ring protein FlgH [K02393]
N175_05005: flagellar P-ring protein FlgI [K02394]
N175_05010: flagellar rod assembly protein FlgJ [K02395]
flgK (N175_05015): flagellar hook-associated protein FlgK [K02396]
N175_05020: flagellar hook-associated protein FlgL [K02397]
N175_05025: flagellin [K02406]
N175_05030: flagellin [K02406]
N175_05280: flagellin [K02406]
N175_05285: flagellin [K02406]
N175_05290: flagellin [K02406]
fliD (N175_05300): flagellar cap protein FliD [K02407]
N175_05310: flagellar biosynthesis protein FliS [K02422]
N175_05315: Fis family transcriptional regulator [K10941]
N175_05325: Fis family transcriptional regulator [K10943]
N175_05330: flagellar hook-basal body protein FliE [K02408]
N175_05335: flagellar M-ring protein FliF [K02409]
fliG (N175_05340): flagellar motor switch protein FliG [K02410]
N175_05345: flagellar assembly protein FliH [K02411]
fliI (N175_05350): ATP synthase [K02412; EC 7.4.2.8]
N175_05355: flagellar biosynthesis chaperone [K02413]
N175_05360: flagellar hook-length control protein FliK [K02414]
fliL (N175_05365): flagellar basal body protein FliL [K02415]
N175_05370: flagellar motor switch protein FliM [K02416]
fliN (N175_05375): flagellar motor switch protein FliN [K02417]
N175_05380: flagellar biosynthesis protein FliO [K02418]
N175_05385: flagellar biosynthesis protein FliP [K02419]
N175_05390: flagellar biosynthesis protein FliQ [K02420]
N175_05395: flagellar biosynthesis protein FliR [K02421]
N175_05400: flagellar biosynthesis protein FlhB [K02401]
flhA (N175_05625): flagellar biosynthesis protein FlhA [K02400]
N175_05640: RNA polymerase sigma 70 [K02405]
N175_10555: sodium-type flagellar protein MotY [K21218]
motB (N175_11150): flagellar motor protein MotB [K02557]
N175_11155: flagellar motor protein PomA [K02556]
N175_13070: RNA polymerase primary sigma factor [K03086]

The pathway described above: Flagellar assembly - Vibrio anguillarum M3
KEGG pathway lag02040
Class: Cellular Processes > Cell motility

## Related pathways
Bacterial chemotaxis; Bacterial secretion system
